bin3.mdl (vicru93/Community-scale-metabolic-modelling-in-AD): Murein Recycling
Organism: an organism or community that the file does not name
6 reactions and 12 genes.
The model file names no subsystems; reactions are grouped by the subsystem or pathway that their identifiers have in BiGG, VMH, KEGG or MetaCyc, so a group may be only a fragment of its pathway.

- H2O + two disacharide linked murein units, tetrapeptide corsslinked tetrapeptide (A2pm->D-ala) (middle of chain) <-> two linked disacharide tetrapeptide murein units (uncrosslinked, middle of chain) in the cytosol. murein D,D-endopeptidase (murein4px4p) (periplasm), encoded by bin3.fa_assembly.RAST.CDS.900_mRNA and bin3.fa_assembly.RAST.CDS.1006_mRNA and bin3.fa_assembly.RAST.CDS.448 and bin3.fa_assembly.RAST.CDS.639_mRNA and bin3.fa_assembly.RAST.CDS.639 and bin3.fa_assembly.RAST.CDS.1006 and bin3.fa_assembly.RAST.CDS.448_mRNA and bin3.fa_assembly.RAST.CDS.900.
- H2O + N-Acetyl-D-glucosamine(anhydrous)N-Acetylmuramyl-tripeptide <-> L-alanine-D-glutamate-meso-2,6-diaminoheptanedioate + N-Acetyl-D-glucosamine(anhydrous)N-Acetylmuramic acid in the cytosol. N-Acetyl-D-glucosamine(anhydrous)N-Acetylmuramyl-tripeptide amidase, encoded by bin3.fa_assembly.RAST.CDS.224 and bin3.fa_assembly.RAST.CDS.224_mRNA and bin3.fa_assembly.RAST.CDS.536_mRNA and bin3.fa_assembly.RAST.CDS.536.
- H2O + 1,6-anhydrous-N-Acetylmuramyl-tripeptide <-> L-alanine-D-glutamate-meso-2,6-diaminoheptanedioate + 1,6-anhydrous-N-Acetylmuramate in the cytosol. anhydrous-N-Acetylmuramyl-tripeptide amidase, encoded by bin3.fa_assembly.RAST.CDS.224 and bin3.fa_assembly.RAST.CDS.224_mRNA and bin3.fa_assembly.RAST.CDS.536_mRNA and bin3.fa_assembly.RAST.CDS.536.
- H2O + 1,6-anhydrous-N-Acetylmuramyl-tetrapeptide <-> L-alanine-D-glutamate-meso-2,6-diaminoheptanedioate-D-alanine + 1,6-anhydrous-N-Acetylmuramate in the cytosol. anhydrous-N-Acetylmuramyl-tetrapeptide amidase, encoded by bin3.fa_assembly.RAST.CDS.224 and bin3.fa_assembly.RAST.CDS.224_mRNA and bin3.fa_assembly.RAST.CDS.536_mRNA and bin3.fa_assembly.RAST.CDS.536.
- H2O + N-Acetyl-D-glucosamine(anhydrous)N-Acetylmuramyl-tetrapeptide <-> L-alanine-D-glutamate-meso-2,6-diaminoheptanedioate-D-alanine + N-Acetyl-D-glucosamine(anhydrous)N-Acetylmuramic acid in the cytosol. N-Acetyl-D-glucosamine(anhydrous)N-Acetylmuramyl-tetrapeptide amidase, encoded by bin3.fa_assembly.RAST.CDS.224 and bin3.fa_assembly.RAST.CDS.224_mRNA and bin3.fa_assembly.RAST.CDS.536_mRNA and bin3.fa_assembly.RAST.CDS.536.
- H2O + three disacharide linked murein units (tetrapeptide crosslinked tetrapeptide (A2pm->D-ala) & tetrapeptide corsslinked tetrapeptide (A2pm->D-ala)) (middle of chain) <-> three disacharide linked murein units (tetrapeptide crosslinked tetrapeptide (A2pm->D-ala), one uncrosslinked tetrapaptide) (middle of chain) in the cytosol. murein D,D-endopeptidase (murein4px4px4p) (periplasm), encoded by bin3.fa_assembly.RAST.CDS.900_mRNA and bin3.fa_assembly.RAST.CDS.1006_mRNA and bin3.fa_assembly.RAST.CDS.448 and bin3.fa_assembly.RAST.CDS.639_mRNA and bin3.fa_assembly.RAST.CDS.639 and bin3.fa_assembly.RAST.CDS.1006 and bin3.fa_assembly.RAST.CDS.448_mRNA and bin3.fa_assembly.RAST.CDS.900.